The Consensus Genome-Scale Metabolic Model of Yeast (SandraCastilloPriego/CarveFungi): Butanoate metabolism
Organism: Saccharomyces cerevisiae S288C
6 reactions and 5 genes.

1. (R,R)-butanediol dehydrogenase (r_0003), EC 1.1.1.4
   (R,R)-2,3-butanediol + NAD ⇌ (R)-acetoin + H+ + NADH  (cytoplasm)
   Genes: BDH1

2. acetaldehyde condensation (r_0095), EC 4.1.1.-, 4.1.1.1, 4.1.1.43, 4.1.1.74
   2 acetaldehyde → (R)-acetoin  (cytoplasm)
   Genes: PDC6 or PDC1 or PDC5
   Evidence: PMID 12902239

3. (R)-Acetoin:NAD+ oxidoreductase (r_4153), EC 1.1.1.303
   H+ + NADH + diacetyl → (R)-acetoin + NAD  (cytoplasm)
   Genes: BDH2
   Note: added after new annotation (PR #142) | rxnDirection curated (PR #227)

4. Probable diacetyl reductase [(R)-acetoin forming] 2 (EC 1.1.1.303) (r_4154)
   NAD [nucleus] + (R)-acetoin [nucleus] ⇌ H+ [cytoplasm] + diacetyl [nucleus] + NADH [nucleus]
   Genes: BDH2
   Note: added after new annotation (PR #142)

5. Acetoacetate:CoA ligase (AMP-forming) (r_4396), EC 6.2.1.16
   ATP + CoA + acetoacetate → acetoacetyl-CoA + AMP + diphosphate  (cytoplasm)
   Note: added after the Biolog update (PR #149); rhea:16117;acetoacetate_C Source

6. meso-2,3-butanediol dehydrogenase (r_4763), EC 1.1.1.-
   NAD + meso-2,3-butanediol ⇌ H+ + NADH + acetoin  (cytoplasm)
   Genes: BDH2 or BDH1
   Note: New rxns from databases curation (PR #304)

Genes: BDH1, PDC6, PDC1, PDC5, BDH2